One subsystem of Gut microbiome atlas model msp_1011, a genome-scale metabolic model of [Clostridium] sp. CAG:557 (metagenomic species pangenome msp_1011): 3 reactions.
The model file names no subsystems; reactions are grouped by the subsystem or pathway that their identifiers have in BiGG, VMH, KEGG or MetaCyc, so a group may be only a fragment of its pathway.

1. Acetyl-CoA:orthophosphate acetyltransferase, EC 2.3.1.8
   Phosphate + Acetyl-CoA + H+ <-> CoA + Acetylphosphate  (cytosol)

2. ATP:acetate phosphotransferase, EC 2.7.2.1, 2.7.2.15
   ADP + Acetylphosphate -> ATP + Acetate + H+  (cytosol)

3. rxn01758
   H2O + NAD + 3-Sulfinoalanine -> NADH + H+ + L-Cysteate  (cytosol)

Subsystem: Taurine and hypotaurine metabolism